One subsystem of SRR9219861.asm1 (Gibbons-Lab/2021_microbiome_course_data), a genome-scale metabolic model of an organism or community that the file does not name: 282 reactions and 12 genes (part 2 of 2).
The model file names no subsystems; reactions are grouped by the subsystem or pathway that their identifiers have in BiGG, VMH, KEGG or MetaCyc, so a group may be only a fragment of its pathway.

140. Glycine betaine transport via diffusion (extracellular to periplasm)
   Glycine betaine [extracellular space] ⇌ Glycine betaine [periplasm]
   Genes: k141_109_25 or k141_150_10 or k141_18_21 or k141_247_20 or k141_263_1

141. Glycerol-2-phosphate transport via diffusion (extracellular to periplasm)
   Glycerol 2-phosphate [extracellular space] ⇌ Glycerol 2-phosphate [periplasm]
   Genes: k141_109_25 or k141_150_10 or k141_18_21 or k141_247_20 or k141_263_1

142. Glycerol-3-phosphate transport via diffusion (extracellular to periplasm)
   Glycerol 3-phosphate [extracellular space] ⇌ Glycerol 3-phosphate [periplasm]
   Genes: k141_109_25 or k141_150_10 or k141_18_21 or k141_247_20 or k141_263_1

143. D-glycerate transport via diffusion (extracellular to periplasm)
   (R)-Glycerate [extracellular space] ⇌ (R)-Glycerate [periplasm]
   Genes: k141_109_25 or k141_150_10 or k141_18_21 or k141_247_20 or k141_263_1

144. Glycolate transport via diffusion (extracellular to periplasm)
   Glycolate [extracellular space] ⇌ Glycolate [periplasm]
   Genes: k141_109_25 or k141_150_10 or k141_18_21 or k141_247_20 or k141_263_1

145. Glycerol transport via diffusion (extracellular to periplasm)
   Glycerol [extracellular space] ⇌ Glycerol [periplasm]
   Genes: k141_109_25 or k141_150_10 or k141_18_21 or k141_247_20 or k141_263_1

146. Glycine transport via diffusion (extracellular to periplasm)
   Glycine [extracellular space] ⇌ Glycine [periplasm]
   Genes: k141_109_25 or k141_150_10 or k141_18_21 or k141_247_20 or k141_263_1

147. GMP transport via diffusion (extracellular to periplasm)
   GMP [extracellular space] ⇌ GMP [periplasm]
   Genes: k141_109_25 or k141_150_10 or k141_18_21 or k141_247_20 or k141_263_1

148. Guanosine transport via diffusion (extracellular to periplasm)
   Guanosine [extracellular space] ⇌ Guanosine [periplasm]
   Genes: k141_109_25 or k141_150_10 or k141_18_21 or k141_247_20 or k141_263_1

149. Glutathione transport via diffusion (extracellular to periplasm)
   Reduced glutathione [extracellular space] ⇌ Reduced glutathione [periplasm]
   Genes: k141_109_25 or k141_150_10 or k141_18_21 or k141_247_20 or k141_263_1

150. GTP transport via diffusion (extracellular to periplasm)
   GTP [extracellular space] ⇌ GTP [periplasm]
   Genes: k141_109_25 or k141_150_10 or k141_18_21 or k141_247_20 or k141_263_1

151. Hydrogen peroxide transport via diffusion (external)
   Hydrogen peroxide [extracellular space] ⇌ Hydrogen peroxide [periplasm]
   Genes: k141_109_25 or k141_150_10 or k141_18_21 or k141_247_20 or k141_263_1 (can also be spontaneous)

152. H2O transport via diffusion (extracellular to periplasm)
   H2O [extracellular space] ⇌ H2O [periplasm]
   Genes: k141_109_25 or k141_150_10 or k141_18_21 or k141_241_168 or k141_247_20 or k141_263_1 or k141_265_65 (can also be spontaneous)

153. H2s transport via diffusion (extracellular to periplasm)
   Hydrogen sulfide [extracellular space] ⇌ Hydrogen sulfide [periplasm]
   Genes: k141_109_25 or k141_150_10 or k141_18_21 or k141_247_20 or k141_263_1

154. Hydrogen transport via diffusion (extracellular to periplasm)
   Hydrogen [extracellular space] ⇌ Hydrogen [periplasm]
   Genes: k141_109_25 or k141_150_10 or k141_18_21 or k141_247_20 or k141_263_1 or (k141_109_96 and k141_241_153)

155. 3-hydroxycinnamic acid transport via diffusion (extracellular to periplasm)
   3-hydroxycinnamic acid [extracellular space] ⇌ 3-hydroxycinnamic acid [periplasm]
   Genes: k141_109_25 or k141_150_10 or k141_18_21 or k141_247_20 or k141_263_1

156. Mercury (Hg+2) transport via diffusion (extracellular to periplasm)
   Mercury charged 2 [extracellular space] ⇌ Mercury charged 2 [periplasm]
   Genes: k141_109_25 or k141_150_10 or k141_18_21 or k141_247_20 or k141_263_1

157. L-histidine transport via diffusion (extracellular to periplasm)
   L-Histidine [extracellular space] ⇌ L-Histidine [periplasm]
   Genes: k141_109_25 or k141_150_10 or k141_18_21 or k141_247_20 or k141_263_1

158. L-homoserine transport via diffusion (extracellular to periplasm)
   L-Homoserine [extracellular space] ⇌ L-Homoserine [periplasm]
   Genes: k141_109_25 or k141_150_10 or k141_18_21 or k141_247_20 or k141_263_1

159. 3-(3-hydroxyphenyl)propionate transport via diffusion (extracellular to periplasm)
   3-(3-hydroxy-phenyl)propionate [extracellular space] ⇌ 3-(3-hydroxy-phenyl)propionate [periplasm]
   Genes: k141_109_25 or k141_150_10 or k141_18_21 or k141_247_20 or k141_263_1

160. Hexanoate transport via diffusion (extracellular to periplasm)
   Hexanoate (n-C6:0) [extracellular space] ⇌ Hexanoate (n-C6:0) [periplasm]
   Genes: k141_109_25 or k141_150_10 or k141_18_21 or k141_247_20 or k141_263_1

161. Hypoxanthine transport via diffusion (extracellular to periplasm)
   Hypoxanthine [extracellular space] ⇌ Hypoxanthine [periplasm]
   Genes: k141_109_25 or k141_150_10 or k141_18_21 or k141_247_20 or k141_263_1

162. Proton transport via diffusion (extracellular to periplasm)
   H+ [extracellular space] ⇌ H+ [periplasm]
   Genes: k141_109_25 or k141_150_10 or k141_18_21 or k141_247_20 or k141_263_1

163. Citrate transport via diffusion extracellular to periplasm
   Isocitrate [extracellular space] ⇌ Isocitrate [periplasm]
   Genes: k141_109_25 or k141_18_21 or k141_247_20 or k141_263_1

164. L-idonate transport via diffusion (extracellular to periplasm)
   L-Idonate [extracellular space] ⇌ L-Idonate [periplasm]
   Genes: k141_109_25 or k141_150_10 or k141_18_21 or k141_247_20 or k141_263_1

165. L-isoleucine transport via diffusion (extracellular to periplasm)
   L-Isoleucine [extracellular space] ⇌ L-Isoleucine [periplasm]
   Genes: k141_109_25 or k141_150_10 or k141_18_21 or k141_247_20 or k141_263_1

166. IMP transport via diffusion (extracellular to periplasm)
   IMP [extracellular space] ⇌ IMP [periplasm]
   Genes: k141_109_25 or k141_150_10 or k141_18_21 or k141_247_20 or k141_263_1

167. Indole transport via diffusion (extracellular to periplasm)
   Indole [extracellular space] ⇌ Indole [periplasm]
   Genes: k141_109_25 or k141_150_10 or k141_18_21 or k141_247_20 or k141_263_1

168. Inositol transport via diffusion (extracellular to periplasm)
   Myo-Inositol [extracellular space] ⇌ Myo-Inositol [periplasm]
   Genes: k141_109_25 or k141_150_10 or k141_18_21 or k141_247_20 or k141_263_1

169. Isethionate transport via diffusion (extracellular to periplasm)
   Isethionic acid [extracellular space] ⇌ Isethionic acid [periplasm]
   Genes: k141_109_25 or k141_150_10 or k141_18_21 or k141_247_20 or k141_263_1

170. Potassium transport via diffusion (extracellular to periplasm)
   Potassium [extracellular space] ⇌ Potassium [periplasm]
   Genes: k141_109_25 or k141_150_10 or k141_18_21 or k141_247_20 or k141_263_1

171. L-alanyl-D-glutamate transport via diffusion (extracellular to periplasm)
   L-alanine-D-glutamate [extracellular space] ⇌ L-alanine-D-glutamate [periplasm]
   Genes: k141_109_25 or k141_18_21 or k141_247_20 or k141_263_1

172. L-alanyl-L-glutamate transport via diffusion (extracellular to periplasm)
   L-alanine-L-glutamate [extracellular space] ⇌ L-alanine-L-glutamate [periplasm]
   Genes: k141_109_25 or k141_18_21 or k141_247_20 or k141_263_1

173. Lactose transport via diffusion (extracellular to periplasm)
   Lactose [extracellular space] ⇌ Lactose [periplasm]
   Genes: k141_109_25 or k141_150_10 or k141_18_21 or k141_247_20 or k141_263_1

174. L-leucine transport via diffusion (extracellular to periplasm)
   L-Leucine [extracellular space] ⇌ L-Leucine [periplasm]
   Genes: k141_109_25 or k141_150_10 or k141_18_21 or k141_247_20 or k141_263_1

175. Lipoate transport via diffusion (extracellular to periplasm)
   Lipoate [extracellular space] ⇌ Lipoate [periplasm]
   Genes: k141_109_25 or k141_18_21 or k141_247_20 or k141_263_1

176. L-lysine transport via diffusion (extracellular to periplasm)
   L-Lysine [extracellular space] ⇌ L-Lysine [periplasm]
   Genes: k141_109_25 or k141_150_10 or k141_18_21 or k141_247_20 or k141_263_1

177. L-Lyxose transport via diffusion (extracellular to periplasm)
   L-Lyxose [extracellular space] ⇌ L-Lyxose [periplasm]
   Genes: k141_109_25 or k141_150_10 or k141_18_21 or k141_247_20 or k141_263_1

178. L-lactate transport via diffusion (extracellular to periplasm)
   L-Lactate [extracellular space] ⇌ L-Lactate [periplasm]
   Genes: k141_109_25 or k141_150_10 or k141_18_21 or k141_247_20 or k141_263_1

179. D-Malate transport via diffusion (extracellular to periplasm)
   D-Malate [extracellular space] ⇌ D-Malate [periplasm]
   Genes: k141_109_25 or k141_150_10 or k141_18_21 or k141_247_20 or k141_263_1

180. Malate transport via diffusion (extracellular to periplasm)
   L-Malate [extracellular space] ⇌ L-Malate [periplasm]
   Genes: k141_109_25 or k141_150_10 or k141_18_21 or k141_247_20 or k141_263_1

181. Mannose 6-phosphate transport via diffusion (extracellular to periplasm)
   D-Mannose 6-phosphate [extracellular space] ⇌ D-Mannose 6-phosphate [periplasm]
   Genes: k141_109_25 or k141_150_10 or k141_18_21 or k141_247_20 or k141_263_1

182. 2-O-alpha-mannosyl-D-glycerate transport via diffusion (extracellular to periplasm)
   2(alpha-D-Mannosyl)-D-glycerate [extracellular space] ⇌ 2(alpha-D-Mannosyl)-D-glycerate [periplasm]
   Genes: k141_109_25 or k141_150_10 or k141_18_21 or k141_247_20 or k141_263_1

183. D-mannose transport via diffusion (extracellular to periplasm)
   D-Mannose [extracellular space] ⇌ D-Mannose [periplasm]
   Genes: k141_109_25 or k141_150_10 or k141_18_21 or k141_247_20 or k141_263_1

184. Melibiose transport via diffusion (extracellular to periplasm)
   Melibiose [extracellular space] ⇌ Melibiose [periplasm]
   Genes: k141_109_25 or k141_150_10 or k141_18_21 or k141_247_20 or k141_263_1

185. Methanol transport via diffusion (extracellular to periplasm)
   Methanol [extracellular space] ⇌ Methanol [periplasm]
   Genes: k141_109_25 or k141_18_21 or k141_247_20 or k141_263_1 (can also be spontaneous)

186. D-methionine transport via diffusion (extracellular to periplasm)
   D-Methionine [extracellular space] ⇌ D-Methionine [periplasm]
   Genes: k141_109_25 or k141_150_10 or k141_18_21 or k141_247_20 or k141_263_1

187. L-methionine S-oxide diffusion (extracellular)
   L-Methionine Sulfoxide [extracellular space] ⇌ L-Methionine Sulfoxide [periplasm]
   Genes: k141_109_25 or k141_150_10 or k141_18_21 or k141_247_20 or k141_263_1

188. L-methionine R-oxide diffusion (extracellular)
   L-methionine-R-sulfoxide [extracellular space] ⇌ L-methionine-R-sulfoxide [periplasm]
   Genes: k141_109_25 or k141_150_10 or k141_18_21 or k141_247_20 or k141_263_1

189. L-methionine transport via diffusion (extracellular to periplasm)
   L-Methionine [extracellular space] ⇌ L-Methionine [periplasm]
   Genes: k141_109_25 or k141_150_10 or k141_18_21 or k141_247_20 or k141_263_1

190. Magnesium (Mg+2) transport via diffusion (extracellular to periplasm)
   Magnesium [extracellular space] ⇌ Magnesium [periplasm]
   Genes: k141_109_25 or k141_150_10 or k141_18_21 or k141_247_20 or k141_263_1

191. S-methyl-L-methionine transport via diffusion (extracellular to periplasm)
   S-Methyl-L-methionine [extracellular space] ⇌ S-Methyl-L-methionine [periplasm]
   Genes: k141_109_25 or k141_150_10 or k141_18_21 or k141_247_20 or k141_263_1

192. Mannitol transport via diffusion (extracellular to periplasm)
   D-Mannitol [extracellular space] ⇌ D-Mannitol [periplasm]
   Genes: k141_109_25 or k141_150_10 or k141_18_21 or k141_247_20 or k141_263_1

193. Manganese (Mn+2) transport via diffusion (extracellular to periplasm)
   Manganese [extracellular space] ⇌ Manganese [periplasm]
   Genes: k141_109_25 or k141_150_10 or k141_18_21 or k141_247_20 or k141_263_1

194. Molybdate transport via diffusion (extracellular to periplasm)
   Molybdate [extracellular space] ⇌ Molybdate [periplasm]
   Genes: k141_109_25 or k141_150_10 or k141_18_21 or k141_247_20 or k141_263_1

195. Methanesulfonate transport via diffusion (extracellular to periplasm)
   Methanesulfonate [extracellular space] ⇌ Methanesulfonate [periplasm]
   Genes: k141_109_25 or k141_150_10 or k141_18_21 or k141_247_20 or k141_263_1

196. Nitrious oxide transport via diffusion (extracellular to periplasm)
   Nitrous oxide [extracellular space] ⇌ Nitrous oxide [periplasm]
   Genes: k141_109_25 or k141_150_10 or k141_18_21 or k141_247_20 or k141_263_1

197. Nicotinic acid transport via diffusion (extracellular to periplasm)
   Nicotinate [extracellular space] ⇌ Nicotinate [periplasm]
   Genes: k141_109_25 or k141_150_10 or k141_18_21 or k141_247_20 or k141_263_1

198. Sodium transport via diffusion (extracellular to periplasm)
   Sodium [extracellular space] ⇌ Sodium [periplasm]
   Genes: k141_109_25 or k141_150_10 or k141_18_21 or k141_247_20 or k141_263_1

199. Ammonia transport via diffusion (extracellular to periplasm)
   Ammonium [extracellular space] ⇌ Ammonium [periplasm]
   Genes: k141_109_25 or k141_150_10 or k141_18_21 or k141_247_20 or k141_263_1 (can also be spontaneous)

200. Nickel transport via diffusion (extracellular to periplasm)
   Nickel [extracellular space] ⇌ Nickel [periplasm]
   Genes: k141_109_25 or k141_150_10 or k141_18_21 or k141_247_20 or k141_263_1

201. NMN transport via diffusion (extracellular to periplasm)
   NMN [extracellular space] ⇌ NMN [periplasm]
   Genes: k141_109_25 or k141_150_10 or k141_18_21 or k141_247_20 or k141_263_1

202. Nitrite transport via diffusion (extracellular to periplasm)
   Nitrite [extracellular space] ⇌ Nitrite [periplasm]
   Genes: k141_109_25 or k141_150_10 or k141_18_21 or k141_247_20 or k141_263_1

203. Nitrate transport via diffusion (extracellular to periplasm)
   Nitrate [extracellular space] ⇌ Nitrate [periplasm]
   Genes: k141_109_25 or k141_150_10 or k141_18_21 or k141_247_20 or k141_263_1

204. Nitric oxide transport via diffusion (extracellular to periplasm)
   Nitric oxide [extracellular space] ⇌ Nitric oxide [periplasm]
   Genes: k141_109_25 or k141_150_10 or k141_18_21 or k141_247_20 or k141_263_1

205. Superoxide anion transport via diffusion (extracellular to periplasm)
   Superoxide anion [extracellular space] ⇌ Superoxide anion [periplasm]
   Genes: k141_109_25 or k141_150_10 or k141_18_21 or k141_247_20 or k141_263_1

206. Oxygen transport via diffusion (extracellular to periplasm)
   O2 [extracellular space] ⇌ O2 [periplasm]
   Genes: k141_109_25 or k141_150_10 or k141_18_21 or k141_247_20 or k141_263_1 (can also be spontaneous)

207. Oxaloacetate transport via diffusion extracellular to periplasm, EC 5.3.2.2
   Oxaloacetate [extracellular space] ⇌ Oxaloacetate [periplasm]
   Genes: k141_109_25 or k141_18_21 or k141_247_20 or k141_263_1

208. Octanoate transport via diffusion (extracellular to periplasm)
   Octanoate (n-C8:0) [extracellular space] ⇌ Octanoate (n-C8:0) [periplasm]
   Genes: k141_109_25 or k141_150_10 or k141_18_21 or k141_247_20 or k141_263_1

209. Ornithine transport via diffusion (extracellular to periplasm)
   Ornithine [extracellular space] ⇌ Ornithine [periplasm]
   Genes: k141_109_25 or k141_150_10 or k141_18_21 or k141_247_20 or k141_263_1

210. Orotate transport via diffusion (extracellular to periplasm)
   Orotate [extracellular space] ⇌ Orotate [periplasm]
   Genes: k141_109_25 or k141_150_10 or k141_18_21 or k141_247_20 or k141_263_1

211. Phenethylacetaldehyde transport via diffusion (extracellular to periplasm)
   Phenylacetaldehyde [extracellular space] ⇌ Phenylacetaldehyde [periplasm]
   Genes: k141_109_25 or k141_150_10 or k141_18_21 or k141_247_20 or k141_263_1

212. Phenethylamine transport via diffusion (extracellular to periplasm)
   Phenethylamine [extracellular space] ⇌ Phenethylamine [periplasm]
   Genes: k141_109_25 or k141_150_10 or k141_18_21 or k141_247_20 or k141_263_1

213. Phosphoenolpyruvate transport via diffusion extracellular to periplasm
   Phosphoenolpyruvate [extracellular space] ⇌ Phosphoenolpyruvate [periplasm]
   Genes: k141_109_25 or k141_18_21 or k141_247_20 or k141_263_1

214. L-phenylalanine transport via diffusion (extracellular to periplasm)
   L-Phenylalanine [extracellular space] ⇌ L-Phenylalanine [periplasm]
   Genes: k141_109_25 or k141_150_10 or k141_18_21 or k141_247_20 or k141_263_1

215. Phosphate transport via diffusion (extracellular to periplasm)
   Phosphate [extracellular space] ⇌ Phosphate [periplasm]
   Genes: k141_109_25 or k141_150_10 or k141_18_21 or k141_247_20 or k141_263_1

216. Pantothenate transport via diffusion (extracellular to periplasm)
   (R)-Pantothenate [extracellular space] ⇌ (R)-Pantothenate [periplasm]
   Genes: k141_109_25 or k141_150_10 or k141_18_21 or k141_247_20 or k141_263_1

217. Propanal transport via diffusion (extracellular to periplasm)
   Propanal [extracellular space] ⇌ Propanal [periplasm]
   Genes: k141_109_25 or k141_150_10 or k141_18_21 or k141_247_20 or k141_263_1

218. Propionate transport via diffusion
   Propionate (n-C3:0) [extracellular space] ⇌ Propionate (n-C3:0) [periplasm]
   Genes: k141_109_25 or k141_150_10 or k141_18_21 or k141_247_20 or k141_263_1

219. 3-phenylpropionate transport via diffusion (extracellular to periplasm)
   Phenylpropanoate [extracellular space] ⇌ Phenylpropanoate [periplasm]
   Genes: k141_109_25 or k141_150_10 or k141_18_21 or k141_247_20 or k141_263_1

220. Phosphonate transport via diffusion (extracellular to periplasm)
   Phosphonate [extracellular space] ⇌ Phosphonate [periplasm]
   Genes: k141_109_25 or k141_150_10 or k141_18_21 or k141_247_20 or k141_263_1

221. L-Prolinylglycine transport via diffusion (extracellular to periplasm)
   L-Prolinylglycine [extracellular space] ⇌ L-Prolinylglycine [periplasm]
   Genes: k141_109_25 or k141_150_10 or k141_18_21 or k141_247_20 or k141_263_1

222. L-proline transport via diffusion (extracellular to periplasm)
   L-Proline [extracellular space] ⇌ L-Proline [periplasm]
   Genes: k141_109_25 or k141_150_10 or k141_18_21 or k141_247_20 or k141_263_1

223. Phospho-L-serine transport via diffusion (extracellular to periplasm)
   O-Phospho-L-serine [extracellular space] ⇌ O-Phospho-L-serine [periplasm]
   Genes: k141_109_25 or k141_150_10 or k141_18_21 or k141_247_20 or k141_263_1

224. Pseudouridine transport via diffusion (extracellular to periplasm)
   Pseudouridine [extracellular space] ⇌ Pseudouridine [periplasm]
   Genes: k141_109_25 or k141_18_21 or k141_247_20 or k141_263_1

225. Putrescine transport via diffusion (extracellular to periplasm)
   Putrescine [extracellular space] ⇌ Putrescine [periplasm]
   Genes: k141_109_25 or k141_150_10 or k141_18_21 or k141_247_20 or k141_263_1

226. Pyridoxamine transport via diffusion (extracellular)
   Pyridoxamine [extracellular space] ⇌ Pyridoxamine [periplasm]
   Genes: k141_109_25 or k141_18_21 or k141_247_20 or k141_263_1

227. Pyridoxine transport via diffusion (extracellular)
   Pyridoxine [extracellular space] ⇌ Pyridoxine [periplasm]
   Genes: k141_109_25 or k141_18_21 or k141_247_20 or k141_263_1

228. Pyridoxal transport via diffusion (extracellular)
   Pyridoxal [extracellular space] ⇌ Pyridoxal [periplasm]
   Genes: k141_109_25 or k141_18_21 or k141_247_20 or k141_263_1

229. Pyruvate transport via diffusion (extracellular to periplasm)
   Pyruvate [extracellular space] ⇌ Pyruvate [periplasm]
   Genes: k141_109_25 or k141_150_10 or k141_18_21 or k141_247_20 or k141_263_1

230. Quinate transport via diffusion (extracellular to periplasm)
   Quinate [extracellular space] ⇌ Quinate [periplasm]
   Genes: k141_109_25 or k141_18_21 or k141_247_20 or k141_263_1

231. Ribose 5-phosphate transport via diffusion (extracellular to periplasm)
   Alpha-D-Ribose 5-phosphate [extracellular space] ⇌ Alpha-D-Ribose 5-phosphate [periplasm]
   Genes: k141_109_25 or k141_150_10 or k141_18_21 or k141_247_20 or k141_263_1

232. Raffinose transport transport via diffusion extracellular to periplasm
   Raffinose [extracellular space] ⇌ Raffinose [periplasm]
   Genes: k141_109_25 or k141_18_21 or k141_247_20 or k141_263_1

233. Ribose transport via diffusion (extracellular to periplasm)
   D-Ribose [extracellular space] ⇌ D-Ribose [periplasm]
   Genes: k141_109_25 or k141_150_10 or k141_18_21 or k141_247_20 or k141_263_1

234. L-rhamnose transport via diffusion (extracellular to periplasm)
   L-Rhamnose [extracellular space] ⇌ L-Rhamnose [periplasm]
   Genes: k141_109_25 or k141_150_10 or k141_18_21 or k141_247_20 or k141_263_1

235. D-sorbitol transport via diffusion (extracellular to periplasm)
   D-Sorbitol [extracellular space] ⇌ D-Sorbitol [periplasm]
   Genes: k141_109_25 or k141_150_10 or k141_18_21 or k141_247_20 or k141_263_1

236. Selenate transport via diffusion (extracellular to periplasm)
   Selenate [extracellular space] ⇌ Selenate [periplasm]
   Genes: k141_109_25 or k141_18_21 or k141_247_20 or k141_263_1

237. L-serine transport via diffusion (extracellular to periplasm)
   L-Serine [extracellular space] ⇌ L-Serine [periplasm]
   Genes: k141_109_25 or k141_150_10 or k141_18_21 or k141_247_20 or k141_263_1

238. Shikimate transport via diffusion (extracellular to periplasm)
   Shikimate [extracellular space] ⇌ Shikimate [periplasm]
   Genes: k141_109_25 or k141_150_10 or k141_18_21 or k141_247_20 or k141_263_1

239. Selenite transport via diffusion (extracellular to periplasm)
   Selenite [extracellular space] ⇌ Selenite [periplasm]
   Genes: k141_109_25 or k141_18_21 or k141_247_20 or k141_263_1

240. Sulfite transport via diffusion (extracellular to periplasm)
   Sulfite [extracellular space] ⇌ Sulfite [periplasm]
   Genes: k141_109_25 or k141_150_10 or k141_18_21 or k141_247_20 or k141_263_1

241. Sulfate transport via diffusion (extracellular to periplasm)
   Sulfate [extracellular space] ⇌ Sulfate [periplasm]
   Genes: k141_109_25 or k141_150_10 or k141_18_21 or k141_247_20 or k141_263_1

242. Spermidine transport via diffusion (extracellular to periplasm)
   Spermidine [extracellular space] ⇌ Spermidine [periplasm]
   Genes: k141_109_25 or k141_150_10 or k141_18_21 or k141_247_20 or k141_263_1

243. Succinate transport via diffusion (extracellular to periplasm)
   Succinate [extracellular space] ⇌ Succinate [periplasm]
   Genes: k141_109_25 or k141_150_10 or k141_18_21 or k141_247_20 or k141_263_1

244. Sucrose transport transport via diffusion (extracellular to periplasm)
   Sucrose [extracellular space] ⇌ Sucrose [periplasm]
   Genes: k141_109_25 or k141_18_21 or k141_247_20 or k141_263_1

245. Sucrose transport via permease
   Sucrose [periplasm] → Sucrose [cytosol]
   Genes: k141_246_2

246. Sulfoaceate transport via diffusion (extracellular to periplasm)
   Sulfoacetate [extracellular space] ⇌ Sulfoacetate [periplasm]
   Genes: k141_109_25 or k141_150_10 or k141_18_21 or k141_247_20 or k141_263_1

247. D Tagatose transport via diffusion extracellular to periplasm
   D-Tagatose [extracellular space] ⇌ D-Tagatose [periplasm]
   Genes: k141_109_25 or k141_18_21 or k141_247_20 or k141_263_1

248. D-tartrate transport via diffusion (extracellular to periplasm)
   D-tartrate [extracellular space] ⇌ D-tartrate [periplasm]
   Genes: k141_109_25 or k141_18_21 or k141_247_20 or k141_263_1

249. Tartrate transport via diffusion (extracellular to periplasm)
   L-tartrate [extracellular space] ⇌ L-tartrate [periplasm]
   Genes: k141_109_25 or k141_150_10 or k141_18_21 or k141_247_20 or k141_263_1

250. Taurine transport via diffusion (extracellular to periplasm)
   Taurine [extracellular space] ⇌ Taurine [periplasm]
   Genes: k141_109_25 or k141_150_10 or k141_18_21 or k141_247_20 or k141_263_1

251. Thiocyanate transport via diffusion (extracellular to periplasm)
   Thiocyanate [extracellular space] ⇌ Thiocyanate [periplasm]
   Genes: k141_109_25 or k141_150_10 or k141_18_21 or k141_247_20 or k141_263_1

252. Tetrathionate transport via diffusion extracellular to periplasm
   Tetrathionate [extracellular space] ⇌ Tetrathionate [periplasm]
   Genes: k141_109_25 or k141_18_21 or k141_247_20 or k141_263_1

253. Thymidine transport via diffusion (extracellular to periplasm)
   Thymidine [extracellular space] ⇌ Thymidine [periplasm]
   Genes: k141_109_25 or k141_150_10 or k141_18_21 or k141_247_20 or k141_263_1

254. Thiamine transport via diffusion (extracellular to periplasm)
   Thiamin [extracellular space] ⇌ Thiamin [periplasm]
   Genes: k141_109_25 or k141_150_10 or k141_18_21 or k141_247_20 or k141_263_1

255. Phospho-L-threonine transport via diffusion (extracellular to periplasm)
   L-Threonine O-3-phosphate [extracellular space] ⇌ L-Threonine O-3-phosphate [periplasm]
   Genes: k141_109_25 or k141_150_10 or k141_18_21 or k141_247_20 or k141_263_1

256. L-threonine transport via diffusion (extracellular to periplasm)
   L-Threonine [extracellular space] ⇌ L-Threonine [periplasm]
   Genes: k141_109_25 or k141_150_10 or k141_18_21 or k141_247_20 or k141_263_1

257. Thymine transport via diffusion (extracellular to periplasm)
   Thymine [extracellular space] ⇌ Thymine [periplasm]
   Genes: k141_109_25 or k141_150_10 or k141_18_21 or k141_247_20 or k141_263_1

258. Trimethylamine N-oxide transport via diffusion (extracellular to periplasm)
   Trimethylamine N-oxide [extracellular space] ⇌ Trimethylamine N-oxide [periplasm]
   Genes: k141_109_25 or k141_150_10 or k141_18_21 or k141_247_20 or k141_263_1

259. Trimethylamine transport via diffusion (extracellular to periplasm)
   Trimethylamine [extracellular space] ⇌ Trimethylamine [periplasm]
   Genes: k141_109_25 or k141_150_10 or k141_18_21 or k141_247_20 or k141_263_1

260. Trehalose transport via diffusion (extracellular to periplasm)
   Trehalose [extracellular space] ⇌ Trehalose [periplasm]
   Genes: k141_109_25 or k141_150_10 or k141_18_21 or k141_247_20 or k141_263_1

261. L-tryptophan transport via diffusion (extracellular to periplasm)
   L-Tryptophan [extracellular space] ⇌ L-Tryptophan [periplasm]
   Genes: k141_109_25 or k141_150_10 or k141_18_21 or k141_247_20 or k141_263_1

262. Thiosulfate transport via diffusion (extracellular to periplasm)
   Thiosulfate [extracellular space] ⇌ Thiosulfate [periplasm]
   Genes: k141_109_25 or k141_150_10 or k141_18_21 or k141_247_20 or k141_263_1

263. Tetracycline transport via diffusion (extracellular to periplasm)
   Tetracycline [extracellular space] ⇌ Tetracycline [periplasm]
   Genes: k141_109_25 or k141_18_21 or k141_247_20 or k141_263_1

264. Tyramine transport via diffusion (extracellular to periplasm)
   Tyramine [extracellular space] ⇌ Tyramine [periplasm]
   Genes: k141_109_25 or k141_150_10 or k141_18_21 or k141_247_20 or k141_263_1

265. Phopho-L-tyrosine transport via diffusion (extracellular to periplasm)
   Phosphotyrosine [extracellular space] ⇌ Phosphotyrosine [periplasm]
   Genes: k141_109_25 or k141_150_10 or k141_18_21 or k141_247_20 or k141_263_1

266. L-tyrosine transport via diffusion (extracellular to periplasm)
   L-Tyrosine [extracellular space] ⇌ L-Tyrosine [periplasm]
   Genes: k141_109_25 or k141_150_10 or k141_18_21 or k141_247_20 or k141_263_1

267. UDP-N-acetyl-D-glucosamine transport via diffusion (extracellular to periplasm)
   UDP-N-acetyl-D-glucosamine [extracellular space] ⇌ UDP-N-acetyl-D-glucosamine [periplasm]
   Genes: k141_109_25 or k141_150_10 or k141_18_21 or k141_247_20 or k141_263_1

268. UDP-N-acetyl-D-galactosamine transport via diffusion (extracellular to periplasm)
   UDP-N-acetyl-D-galactosamine [extracellular space] ⇌ UDP-N-acetyl-D-galactosamine [periplasm]
   Genes: k141_109_25 or k141_150_10 or k141_18_21 or k141_247_20 or k141_263_1

269. UDPgalactose transport via diffusion (extracellular to periplasm)
   UDPgalactose [extracellular space] ⇌ UDPgalactose [periplasm]
   Genes: k141_109_25 or k141_150_10 or k141_18_21 or k141_247_20 or k141_263_1

270. UDP-D-glucuronate transport via diffusion (extracellular to periplasm)
   UDP-D-glucuronate [extracellular space] ⇌ UDP-D-glucuronate [periplasm]
   Genes: k141_109_25 or k141_150_10 or k141_18_21 or k141_247_20 or k141_263_1

271. UDPglucose transport via diffusion (extracellular to periplasm)
   UDPglucose [extracellular space] ⇌ UDPglucose [periplasm]
   Genes: k141_109_25 or k141_150_10 or k141_18_21 or k141_247_20 or k141_263_1

272. UMP transport via diffusion (extracellular to periplasm)
   UMP [extracellular space] ⇌ UMP [periplasm]
   Genes: k141_109_25 or k141_150_10 or k141_18_21 or k141_247_20 or k141_263_1

273. Uric acid transport
   Urate [extracellular space] ⇌ Urate [periplasm]
   Genes: k141_109_25 or k141_18_21 or k141_247_20 or k141_263_1

274. Uracil transport via diffusion (extracellular to periplasm)
   Uracil [extracellular space] ⇌ Uracil [periplasm]
   Genes: k141_109_25 or k141_150_10 or k141_18_21 or k141_247_20 or k141_263_1

275. Urea transport via diffusion (extracellular to periplasm)
   Urea [extracellular space] ⇌ Urea [periplasm]
   Genes: k141_109_25 or k141_150_10 or k141_18_21 or k141_247_20 or k141_263_1

276. L-valine transport via diffusion (extracellular to periplasm)
   L-Valine [extracellular space] ⇌ L-Valine [periplasm]
   Genes: k141_109_25 or k141_150_10 or k141_18_21 or k141_247_20 or k141_263_1

277. Xanthine transport via diffusion (extracellular to periplasm)
   Xanthine [extracellular space] ⇌ Xanthine [periplasm]
   Genes: k141_109_25 or k141_150_10 or k141_18_21 or k141_247_20 or k141_263_1

278. XMP transport via diffusion (extracellular to periplasm)
   Xanthosine 5'-phosphate [extracellular space] ⇌ Xanthosine 5'-phosphate [periplasm]
   Genes: k141_109_25 or k141_150_10 or k141_18_21 or k141_247_20 or k141_263_1

279. Xanthosine transport via diffusion (extracellular to periplasm)
   Xanthosine [extracellular space] ⇌ Xanthosine [periplasm]
   Genes: k141_109_25 or k141_150_10 or k141_18_21 or k141_247_20 or k141_263_1

280. L-xylulose transport via diffusion (extracellular to periplasm)
   L-Xylulose [extracellular space] ⇌ L-Xylulose [periplasm]
   Genes: k141_109_25 or k141_150_10 or k141_18_21 or k141_247_20 or k141_263_1

281. D-xylose transport via diffusion (extracellular to periplasm)
   D-Xylose [extracellular space] ⇌ D-Xylose [periplasm]
   Genes: k141_109_25 or k141_150_10 or k141_18_21 or k141_247_20 or k141_263_1

282. Zinc (Zn+2) transport via diffusion (extracellular to periplasm)
   Zinc [extracellular space] ⇌ Zinc [periplasm]
   Genes: k141_109_25 or k141_150_10 or k141_18_21 or k141_247_20 or k141_263_1

Subsystem: Transport, Outer Membrane Porin